One subsystem of agita_genomic (mishakula-group/Dechloromonas_agitata_GSM), a genome-scale metabolic model of an organism or community that the file does not name: 14 reactions and 2 genes.

1. Adenosine:phosphate alpha-D-ribosyltransferase, EC 2.4.2.1
   Phosphate-c0 + Adenosine-c0 <-> Adenine-c0 + Ribose 1-phosphate-c0  (cytosol)
   Genes: NZ_KI912532_1_2317037_2317753

2. Deoxyadenosine:orthophosphate ribosyltransferase, EC 2.4.2.1
   Phosphate-c0 + Deoxyadenosine-c0 <-> Adenine-c0 + deoxyribose-1-phosphate-c0  (cytosol)
   Genes: NZ_KI912532_1_2317037_2317753

3. Deoxyguanosine:orthophosphate ribosyltransferase, EC 2.4.2.1
   Phosphate-c0 + Deoxyguanosine-c0 <-> Guanine-c0 + deoxyribose-1-phosphate-c0  (cytosol)
   Genes: NZ_KI912532_1_2083391_2083699 or NZ_KI912532_1_2317037_2317753

4. deoxyuridine:orthophosphate 2-deoxy-D-ribosyltransferase, EC 2.4.2.1
   Phosphate-c0 + Deoxyuridine-c0 <-> Uracil-c0 + deoxyribose-1-phosphate-c0  (cytosol)
   Genes: NZ_KI912532_1_2083391_2083699 or NZ_KI912532_1_2317037_2317753

5. Deoxyinosine:orthophosphate ribosyltransferase, EC 2.4.2.1
   Phosphate-c0 + Deoxyinosine-c0 <-> HYXN-c0 + deoxyribose-1-phosphate-c0  (cytosol)
   Genes: NZ_KI912532_1_2083391_2083699 or NZ_KI912532_1_2317037_2317753

6. inosine:phosphate alpha-D-ribosyltransferase, EC 2.4.2.1
   Phosphate-c0 + Inosine-c0 <-> Ribose 1-phosphate-c0 + HYXN-c0  (cytosol)
   Genes: NZ_KI912532_1_2317037_2317753

7. Uridine:phosphate alpha-D-ribosyltransferase, EC 2.4.2.2, 2.4.2.3
   Phosphate-c0 + Uridine-c0 <-> Ribose 1-phosphate-c0 + Uracil-c0  (cytosol)
   Genes: NZ_KI912532_1_2083391_2083699

8. guanosine:phosphate alpha-D-ribosyltransferase, EC 2.4.2.1
   Phosphate-c0 + Guanosine-c0 <-> Ribose 1-phosphate-c0 + Guanine-c0  (cytosol)
   Genes: NZ_KI912532_1_2317037_2317753

9. Cytidine:orthophosphate alpha-D-ribosyltransferase, EC 2.4.2.2, 2.4.2.3
   Phosphate-c0 + Cytidine-c0 <-> Ribose 1-phosphate-c0 + Cytosine-c0  (cytosol)
   Genes: NZ_KI912532_1_2083391_2083699

10. purine-nucleoside:phosphate ribosyltransferase, EC 2.4.2.1
   Phosphate-c0 + Nebularine-c0 <-> Ribose 1-phosphate-c0 + Purine-c0  (cytosol)
   Genes: NZ_KI912532_1_2317037_2317753

11. 5-fluorouridine:phosphate alpha-D-ribosyltransferase, EC 2.4.2.2, 2.4.2.3
   Ribose 1-phosphate-c0 + 5-FU-c0 <-> Phosphate-c0 + 5-Fluorouridine  (cytosol)
   Genes: NZ_KI912532_1_2083391_2083699

12. N-Ribosylnicotinamide:orthophosphate ribosyltransferase, EC 2.4.2.1
   Phosphate-c0 + N-Ribosylnicotinamide-c0 -> H+-c0 + Ribose 1-phosphate-c0 + Nicotinamide-c0  (cytosol)
   Genes: NZ_KI912532_1_2317037_2317753

13. Nicotinate D-ribonucleoside:orthophosphate ribosyltransferase, EC 2.4.2.1
   Phosphate-c0 + Nicotinate D-ribonucleoside-c0 -> H+-c0 + Ribose 1-phosphate-c0 + Niacin-c0  (cytosol)
   Genes: NZ_KI912532_1_2317037_2317753

14. Xanthosine:orthophosphate ribosyltransferase, EC 2.4.2.1
   Phosphate-c0 + Xanthosine-c0 -> Ribose 1-phosphate-c0 + XAN-c0  (cytosol)
   Genes: NZ_KI912532_1_2317037_2317753

Genes: NZ_KI912532_1_2317037_2317753, NZ_KI912532_1_2083391_2083699

Subsystem: nucleoside and nucleotide degradation (archaea)